melibiose degradation in Brevundimonas naejangsanensis
Subsystem of Brevundimonas-naejangsanensis (paromita98/RECONSTRUCTION-OF-GENOME-SCALE-METABOLIC-MODEL), a genome-scale metabolic model of Brevundimonas naejangsanensis. It holds 30 reactions and 1 gene.

- H2O + Galactosylglycerol => Glycerol + Galactose in the cytosol. Galactosylglycerol galactohydrolase (EC 3.2.1.22), encoded by NZ_CP032707_1_1655530_1653596.
- H2O + Galactinol => Galactose + L-Inositol in the cytosol. 3-O-alpha-D-Galactosyl-1D-myo-inositol galactohydrolase (EC 3.2.1.22), encoded by NZ_CP032707_1_1655530_1653596.
- H2O + Epimelibiose => Galactose + D-Mannose in the cytosol. Epimelibiose galactohydrolase (EC 3.2.1.22), encoded by NZ_CP032707_1_1655530_1653596.
- H2O + Melibiitol => Sorbitol + Galactose in the cytosol. Melibiitol galactohydrolase (EC 3.2.1.22), encoded by NZ_CP032707_1_1655530_1653596.
- H2O + Stachyose => Galactose + Melitose in the cytosol. a-galactosidase (stachyose) (EC 3.2.1.22), encoded by NZ_CP032707_1_1655530_1653596.
- H2O + Melitose => Sucrose + Galactose in the cytosol. Raffinose galactohydrolase (EC 3.2.1.22), encoded by NZ_CP032707_1_1655530_1653596.
- H2O + Melitose => Sucrose + beta D-Galactose in the cytosol. Raffinose galactohydrolase (EC 3.2.1.22), encoded by NZ_CP032707_1_1655530_1653596.
- H2O + Melitose => Sucrose + alpha-D-Galactose in the cytosol. Raffinose galactohydrolase (EC 3.2.1.22), encoded by NZ_CP032707_1_1655530_1653596.
- H2O + Digalactosylceramide <=> Galactose + Cerebroside in the cytosol. alpha-galactosidase, putative / melibiase, putative / alpha-D-galactoside galactohydrolase, putative (EC 3.2.1.22), encoded by NZ_CP032707_1_1655530_1653596.
- H2O + DGDG <=> Galactose + MGDG in the cytosol. alpha-galactosidase, putative / melibiase, putative / alpha-D-galactoside galactohydrolase, putative (EC 3.2.1.22), encoded by NZ_CP032707_1_1655530_1653596.
- H2O + Manninotriose => Melibiose + Galactose in the cytosol. rxn03838 (EC 3.2.1.22), encoded by NZ_CP032707_1_1655530_1653596.
- H2O + Melibiose => D-Glucose + Galactose in the cytosol. melibiose galactohydrolase (EC 3.2.1.22), encoded by NZ_CP032707_1_1655530_1653596.
- H2O + Melibiose => beta-D-Glucose + alpha-D-Galactose in the cytosol. alpha-D-galactosidase (EC 3.2.1.22), encoded by NZ_CP032707_1_1655530_1653596.
- H2O + Melibiose => ALPHA-D-GLUCOSE + alpha-D-Galactose in the cytosol. melibiose galactohydrolase (EC 3.2.1.22), encoded by NZ_CP032707_1_1655530_1653596.
- H2O + Digalactosylceramide => Galactose + Cerebroside in the cytosol. Digalactosylceramide galactohydrolase (EC 3.2.1.22), encoded by NZ_CP032707_1_1655530_1653596.
- H2O + DGDG => Galactose + MGDG in the cytosol. Digalactosyl-diacylglycerol galactohydrolase (EC 3.2.1.22), encoded by NZ_CP032707_1_1655530_1653596.
- H2O + Galactosylglycerol => Glycerol + beta D-Galactose in the cytosol. Galactosylglycerol galactohydrolase (EC 3.2.1.22), encoded by NZ_CP032707_1_1655530_1653596.
- H2O + Galactosylglycerol => Glycerol + alpha-D-Galactose in the cytosol. Galactosylglycerol galactohydrolase (EC 3.2.1.22), encoded by NZ_CP032707_1_1655530_1653596.
- H2O + Galactinol => L-Inositol + beta D-Galactose in the cytosol. 1-alpha-D-Galactosyl-myo-inositol galactohydrolase (EC 3.2.1.22), encoded by NZ_CP032707_1_1655530_1653596.
- H2O + Galactinol => L-Inositol + alpha-D-Galactose in the cytosol. 1-alpha-D-Galactosyl-myo-inositol galactohydrolase (EC 3.2.1.22), encoded by NZ_CP032707_1_1655530_1653596.
- H2O + Epimelibiose => alpha-D-Galactose + ALPHA-D-MANNOSE in the cytosol. Epimelibiose galactohydrolase (EC 3.2.1.22), encoded by NZ_CP032707_1_1655530_1653596.
- H2O + Melibiitol => Sorbitol + beta D-Galactose in the cytosol. Melibiitol galactohydrolase (EC 3.2.1.22), encoded by NZ_CP032707_1_1655530_1653596.
- H2O + Melibiitol => Sorbitol + alpha-D-Galactose in the cytosol. Melibiitol galactohydrolase (EC 3.2.1.22), encoded by NZ_CP032707_1_1655530_1653596.
- H2O + Stachyose => Melitose + beta D-Galactose in the cytosol. R03634 (EC 3.2.1.22), encoded by NZ_CP032707_1_1655530_1653596.
- H2O + Stachyose => Melitose + alpha-D-Galactose in the cytosol. R03634 (EC 3.2.1.22), encoded by NZ_CP032707_1_1655530_1653596.
- H2O + Digalactosylceramide => Cerebroside + beta D-Galactose in the cytosol. Digalactosylceramide galactohydrolase (EC 3.2.1.22), encoded by NZ_CP032707_1_1655530_1653596.
- H2O + Digalactosylceramide => Cerebroside + alpha-D-Galactose in the cytosol. Digalactosylceramide galactohydrolase (EC 3.2.1.22), encoded by NZ_CP032707_1_1655530_1653596.
- H2O + 2,3-Di-O-acyl-1-O-(6-O-alpha-D-galactosyl-beta-D-galactosyl)-D- glycerol => MGDG + beta D-Galactose in the cytosol. Digalactosyl-diacylglycerol galactohydrolase (EC 3.2.1.22), encoded by NZ_CP032707_1_1655530_1653596.
- H2O + 2,3-Di-O-acyl-1-O-(6-O-alpha-D-galactosyl-beta-D-galactosyl)-D- glycerol => MGDG + alpha-D-Galactose in the cytosol. Digalactosyl-diacylglycerol galactohydrolase (EC 3.2.1.22), encoded by NZ_CP032707_1_1655530_1653596.
- H2O + Manninotriose => Melibiose + alpha-D-Galactose in the cytosol. R05549 (EC 3.2.1.22), encoded by NZ_CP032707_1_1655530_1653596.